One subsystem of AGORA2 Salmonella enterica subsp enterica serovar Typhimurium str ST1660 06, a genome-scale metabolic model of Salmonella enterica subsp enterica serovar Typhimurium str ST1660 06, version 2.01: 11 reactions and 20 genes.

1. S-Alkyl-L-cysteine S-oxide alkyl-sulfenate-lyase
   S-Alkyl-L-cysteine S-oxide ⇌ 2-aminoacrylic acid + Alkyl sulfenate  (cytosol)
   Genes: WP_000130262.1 or AX02_RS20925

2. thiol-containing-reductant:hydroperoxide oxidoreductase
   2 Aryl thiol + Hydroperoxide ⇌ Water + alcohol + Oxidized thiol-containing reductant (R-S-S-R)  (cytosol)
   Genes: WP_000152297.1 or WP_001068686.1 or WP_001062625.1

3. 2-mercaptoethanesulfonate,acetoacetate:NADP+ oxidoreductase
   Acetoacetate + Coenzyme M + Nicotinamide adenine dinucleotide phosphate ⇌ Carbon dioxide + Nicotinamide adenine dinucleotide phosphate - reduced + 2-(2-Oxopropylthio)ethanesulfonate  (cytosol)
   Genes: WP_000537407.1

4. S-Methyl-3-phospho-1-thio-D-glycerate phosphohydrolase
   Water + S-Methyl-3-phospho-1-thio-D-glycerate ⇌ proton + S-Methyl-1-thio-D-glycerate + hydrogenphosphate  (cytosol)
   Genes: AX02_RS22650 or WP_000359655.1

5. Sulfoacetaldehyde acetyltransferase, EC 2.3.3.15
   hydrogenphosphate + Sulfoacetaldehyde → Acetyl phosphate + proton + Sulfite  (cytosol)
   Genes: WP_000132749.1 or AX02_RS05740

6. sulfite reductase (NADPH2), EC 1.8.1.2
   5 proton + 3 Nicotinamide adenine dinucleotide phosphate - reduced + Sulfite → 3 Water + Hydrogen sulfide + 3 Nicotinamide adenine dinucleotide phosphate  (cytosol)
   Genes: 1141101.3.2904_14.peg or 1141101.3.2905_15.peg

7. Thiosulfate Sulfurtransferase, EC 2.8.1.1
   hydrogen cyanide + thiosulfate(2-) ⇌ proton + Sulfite + thiocyanate  (cytosol)
   Genes: AX02_RS22870

8. Sulfate adenyltransferase, EC 2.7.7.4
   ATP + GTP + Water + sulfate → 5-adenylyl sulfate(2-) + GDP + hydrogenphosphate + Diphosphate  (cytosol)
   Genes: AX02_RS19670 and (WP_000372384.1 or AX02_RS19675)

9. 3-Phosphoadenylylsulfate:triglucosyl-1-O-alkyl-2-O-acylglycerol 6-sulfotransferase
   alpha-D-Glucosyl-1,6-alpha-D-glucosyl-1,6-alpha-D-glucosyl-1,3-1-O- alkyl-2-O-acylglycerol + Phosphoadenosine phosphosulfate ⇌ 6-Sulfo-alpha-D-glucosyl-1,6-alpha-D-glucosyl-1,6-alpha-D-glucosyl- 1,3-1-O-alkyl-2-O-acylglycerol + proton + adenosine 3,5-bismonophosphate(4-)  (cytosol)
   Genes: WP_000899636.1 or WP_000460259.1

10. AMP,sulfite:thioredoxin-disulfide oxidoreductase(adenosine-5-phosphosulfate-forming), EC 1.8.4.10
   Water + Phosphoadenosine phosphosulfate + Reduced thioredoxin → AMP + 2 proton + hydrogenphosphate + Sulfite + Oxidized thioredoxin  (cytosol)
   Genes: AX02_RS19735 and unknown gene

11. Thioredoxin reductase (EC 1.8.1.9)
   proton + Nicotinamide adenine dinucleotide phosphate - reduced + Oxidized thioredoxin ⇌ Nicotinamide adenine dinucleotide phosphate + Reduced thioredoxin  (cytosol)
   Genes: AX02_RS08675

Subsystem: Sulfur metabolism